Fatty Acid Biosynthesis (SMP0426025)

Organism: Acidaminococcus fermentans DSM 20731
Category: Metabolite Pathway / Metabolic
Propagated by homology from SMP0000919

Description:
The fatty acid biosynthesis starts from acetyl-CoA reacting either with a holo-[acp] through a 3-oxoacyl-[acp] synthase 3 resulting in an acetyl-[acp] or react with hydrogen carbonate through an ATP driven acetyl-CoA carboxylase resulting in a malonyl-CoA. Malonyl-CoA reacts with a holo-acp] through a malonyl-CoA-ACP transacylase resulting in a malonyl-[acp]. This compound can react with a KASI protein resulting in an acetyl-[acp]. A malonyl-[acp] can also react with an acetyl-[acp] through KASI and KASII or with acetyl-CoA through a beta-ketoacyl-ACP synthase to produce an acetoacetyl-[acp]. An acetoacetyl-[acp] is also known as a 3-oxoacyl-[acp]. A 3-oxoacyl-[acp] is reduced through a NDPH mediated 3-oxoacyl-[acp] reductase resulting in a (3R)-3-hydroxyacyl-[acp] (R3 hydroxydecanoyl-[acp]) which can either join the fatty acid metabolism, be dehydrated by an 3R-hydroxymyristoyl-[acp] dehydratase to produce a trans-2-enoyl-[acp] or be dehydrated by a hydroxydecanoyl-[acp] to produce a trans-delta2 decenoyl-[acp]. Trans-2-enoyl-[acp] is reduced by a NADH driven enoyl-[acp] reductase resulting in a 2,3,4-saturated fatty acyl-[acp]. This product then reacts with malonyl-[acp] through KASI and KASII resulting in a holo-acyl carrier protein and a 3- oxoacyl-[acp]. Trans-delta2 decenoyl-[acp] reacts with a 3-hydroxydecanoyl-[acp] dehydrase producing a cis-delta 3-decenoyl-ACP. This product then reacts with KASI to produce a 3-oxo-cis-delta5-dodecenoyl-[acp], which in turn is reduced by a NADPH driven 3-oxoacyl-[acp] resulting in a 3R-hydroxy cis delta5-dodecenoyl-acp. This product is dehydrated by a (3R)-hydroxymyristoyl-[acp] dehydratase resulting in a trans-delta 3- cis-delta 5-dodecenoyl-[acp] which in turn is reduced by a NADH driven enoyl-[acp] reductase resulting in a cis-delta5-dodecenoyl-acp which becomes a metabolite of fatty acid metabolism